Pathway: Vitamin B6 metabolism - Pseudomonas putida H8234
KEGG pathway pput00750
Organism: Pseudomonas putida H8234 (Prokaryotes > Bacteria > other Gammaproteobacteria > Pseudomonas)
Projected from a reference pathway through KEGG orthologs, so not all of it need apply to this organism.
Class: Metabolism > Metabolism of cofactors and vitamins

[Pyridoxal phosphate biosynthesis, erythrose-4P => pyridoxal-P (module M00124, complete in this genome)]
1. D-Erythrose 4-phosphate <=> 4-Phospho-D-erythronate. D-Erythrose 4-phosphate + NAD+ + H2O <=> 4-Phospho-D-erythronate + NADH + H+ (R01825, EC 1.2.1.72). Catalysed by D-erythrose 4-phosphate dehydrogenase: gapA (L483_29970).
2. 4-Phospho-D-erythronate <=> 2-Oxo-3-hydroxy-4-phosphobutanoate. 4-Phospho-D-erythronate + NAD+ <=> 2-Oxo-3-hydroxy-4-phosphobutanoate + NADH + H+ (R04210, EC 1.1.1.290). Catalysed by erythronate-4-phosphate dehydrogenase: L483_07825.
3. 2-Oxo-3-hydroxy-4-phosphobutanoate <=> O-Phospho-4-hydroxy-L-threonine. O-Phospho-4-hydroxy-L-threonine + 2-Oxoglutarate <=> 2-Oxo-3-hydroxy-4-phosphobutanoate + L-Glutamate (R05085, EC 2.6.1.52). Catalysed by phosphoserine aminotransferase: L483_06365.
4. O-Phospho-4-hydroxy-L-threonine => 2-Amino-3-oxo-4-phosphonooxybutyrate. O-Phospho-4-hydroxy-L-threonine + NAD+ <=> 2-Amino-3-oxo-4-phosphonooxybutyrate + NADH + H+ (R05681, EC 1.1.1.262). Catalysed by 4-hydroxythreonine-4-phosphate dehydrogenase: pdxA (L483_02050).
5. 2-Amino-3-oxo-4-phosphonooxybutyrate => 3-Amino-2-oxopropyl phosphate. 2-Amino-3-oxo-4-phosphonooxybutyrate <=> 3-Amino-2-oxopropyl phosphate + CO2 (R07406, EC 1.1.1.262). Catalysed by 4-hydroxythreonine-4-phosphate dehydrogenase: pdxA.
6. 3-Amino-2-oxopropyl phosphate => Pyridoxine phosphate. 3-Amino-2-oxopropyl phosphate + 1-Deoxy-D-xylulose 5-phosphate <=> Pyridoxine phosphate + Orthophosphate + 2 H2O (R05838, EC 2.6.99.2). Catalysed by pyridoxine 5-phosphate synthase: L483_26260.
7. Pyridoxine phosphate => Pyridoxal phosphate. Pyridoxine phosphate + Oxygen <=> Hydrogen peroxide + Pyridoxal phosphate (R00278, EC 1.4.3.5). Catalysed by pyridoxamine 5'-phosphate oxidase: L483_25790.

[Further reactions]
O-Phospho-4-hydroxy-L-threonine => 4-Hydroxy-L-threonine. O-Phospho-4-hydroxy-L-threonine + H2O <=> 4-Hydroxy-L-threonine + Orthophosphate (R05086, EC 4.2.3.1). Catalysed by threonine synthase: L483_05235.
Pyridoxal => Pyridoxal phosphate. ATP + Pyridoxal <=> ADP + Pyridoxal phosphate (R00174, EC 2.7.1.35). Catalysed by pyridoxine kinase: L483_31925.
Pyridoxine <=> Pyridoxal. Pyridoxine + Oxygen <=> Pyridoxal + Hydrogen peroxide (R01711, EC 1.4.3.5). Catalysed by pyridoxamine 5'-phosphate oxidase: L483_25790.
Pyridoxine => Pyridoxine phosphate. ATP + Pyridoxine <=> ADP + Pyridoxine phosphate (R01909, EC 2.7.1.35). Catalysed by pyridoxine kinase: L483_31925.
Pyridoxamine phosphate => Pyridoxal phosphate. Pyridoxamine phosphate + H2O + Oxygen <=> Pyridoxal phosphate + Ammonia + Hydrogen peroxide (R00277, EC 1.4.3.5). Catalysed by pyridoxamine 5'-phosphate oxidase: L483_25790.
Pyridoxamine <=> Pyridoxal. Pyridoxamine + H2O + Oxygen <=> Pyridoxal + Ammonia + Hydrogen peroxide (R01710, EC 1.4.3.5). Catalysed by pyridoxamine 5'-phosphate oxidase: L483_25790.
Pyridoxamine => Pyridoxamine phosphate. ATP + Pyridoxamine <=> ADP + Pyridoxamine phosphate (R02493, EC 2.7.1.35). Catalysed by pyridoxine kinase: L483_31925.

[Modules complete in this genome]
Pyridoxal phosphate biosynthesis, erythrose-4P => pyridoxal-P (M00124)
